One subsystem of AGORA2 Streptococcus mutans NMT4863, a genome-scale metabolic model of Streptococcus mutans NMT4863, version 2.01: 5 reactions and 3 genes.

1. CMP-N-acetylneuraminate:alpha-N-acetylneuraminyl-2,3-beta-D-galactoside alpha-2,8-N-acetylneuraminyltransferase
   CMP-N-acetyl-beta-neuraminate(2-) + alpha-N-acetylneuraminosyl-(2->3)-beta-D-galactosyl-(1->4)-beta-D-glucosylceramide(1-) ⇌ CMP + GD3 + H+  (cytosol)
   Genes: SMU57_RS01500

2. CMP-N-acetylneuraminate:alpha-N-acetylneuraminyl-2,3-beta-D-galactoside alpha-2,8-N-acetylneuraminyltransferase
   alpha-N-Acetylneuraminyl-2,3-beta-D-galactosyl-R + CMP-N-acetyl-beta-neuraminate(2-) ⇌ alpha-N-Acetylneuraminyl-2,8-alpha-N-acetylneuraminyl-2,3-beta-D- galactosyl-R + CMP + H+  (cytosol)
   Genes: SMU57_RS01500

3. Acylneuraminyl hydrolase
   N-acetylneuraminate + GT1b ⇌ GQ1 + H2O  (cytosol)
   Genes: SMU57_RS05780

4. Acylneuraminyl hydrolase
   N-acetylneuraminate + D-galactosyl-N-acylsphingosine + H+ ⇌ N-Acetylneuraminyl-Galactosylceramide + H2O  (cytosol)
   Genes: SMU57_RS05780

5. D-Fuconate hydro-lyase
   D-Fuconate ⇌ 2-Dehydro-3-deoxy-D-fuconate + H2O  (cytosol)
   Genes: WP_002268715.1

Genes: SMU57_RS01500, SMU57_RS05780, WP_002268715.1

Subsystem: N-glycan degradation